One subsystem of azospira_genomic (mishakula-group/community_sampling), a genome-scale metabolic model of an organism or community that the file does not name: 7 reactions and 6 genes.
The model file names no subsystems; reactions are grouped by the subsystem or pathway that their identifiers have in BiGG, VMH, KEGG or MetaCyc, so a group may be only a fragment of its pathway.

- H2O0 [oryzae_c] + L-Glutamine0 [oryzae_c] + 0.01 oryzae_GAM_oryzae_c upper bound [fraction_reaction] → NH30 [oryzae_c] + L-Glutamate0 [oryzae_c]. L-Glutamine amidohydrolase (EC 3.5.1.38, 3.5.1.2), encoded by oryzae_NC_016616_1_1472448_1473083. KEGG R00256; MetaNetX MNXR100030.
- H2O0 [oryzae_c] + D-Glutamine0 [oryzae_c] + 0.01 oryzae_rxn01153_oryzae_c0_oryzae_c upper bound [fraction_reaction] → NH30 [oryzae_c] + D-Glutamate0 [oryzae_c]. D-Glutamine amidohydrolase (EC 3.5.1.38, 3.5.1.2), encoded by oryzae_NC_016616_1_1472448_1473083. KEGG R01579; MetaNetX MNXR107063.
- H2O0 [oryzae_c] + L-Asparagine0 [oryzae_c] + 0.01 oryzae_ASNN_oryzae_c upper bound [fraction_reaction] → NH30 [oryzae_c] + L-Aspartate0 [oryzae_c]. L-Asparagine amidohydrolase (EC 3.5.1.38, 3.5.1.2), encoded by oryzae_NC_016616_1_1472448_1473083. KEGG R00485; MetaNetX MNXR96056.
- L-Aspartate0 [oryzae_c] + 0.01 oryzae_ASPT_oryzae_c upper bound [fraction_reaction] → NH30 [oryzae_c] + Fumarate0 [oryzae_c]. L-Aspartate ammonia-lyase (EC 4.3.1.1), encoded by oryzae_NC_016616_1_1472448_1473083 or oryzae_NC_016616_1_3744812_3746203 or oryzae_NC_016616_1_954055_955443. KEGG R00490; MetaNetX MNXR96099.
- ATP0 [oryzae_c] + L-Aspartate0 [oryzae_c] + tRNA(Asn)0 [oryzae_c] + 0.01 oryzae_ASPTRS_Asn_oryzae_c upper bound [fraction_reaction] → PPi0 [oryzae_c] + H+0 [oryzae_c] + AMP0 [oryzae_c] + Asp-tRNA(Asn)0 [oryzae_c]. L-Aspartate:tRNAAsn ligase (AMP-forming) (EC 6.1.1.23), encoded by oryzae_NC_016616_1_1375379_1373610. KEGG R03647; MetaNetX MNXR96102.
- ATP0 [oryzae_c] + L-Aspartate0 [oryzae_c] + tRNA(Asp)0 [oryzae_c] + 0.01 oryzae_ASPTRS_oryzae_c upper bound [fraction_reaction] ⇌ PPi0 [oryzae_c] + H+0 [oryzae_c] + AMP0 [oryzae_c] + L-Aspartyl-tRNA(Asp)0 [oryzae_c] + 0.01 oryzae_ASPTRS_oryzae_c lower bound [fraction_reaction]. L-Aspartate:tRNA(Asp) ligase (AMP-forming) (EC 6.1.1.23), encoded by oryzae_NC_016616_1_1375379_1373610. KEGG R05577; MetaNetX MNXR96101.
- 2 H2O0 [oryzae_c] + ATP0 [oryzae_c] + L-Glutamine0 [oryzae_c] + Asp-tRNA(Asn)0 [oryzae_c] + 0.01 oryzae_rxn90115_oryzae_c0_oryzae_c upper bound [fraction_reaction] → Phosphate0 [oryzae_c] + 2 H+0 [oryzae_c] + ADP0 [oryzae_c] + L-Glutamate0 [oryzae_c] + L-Asparagine0 [oryzae_c] + tRNA(Asn)0 [oryzae_c]. asparaginyl-tRNA synthase (glutamine-hydrolysing) (EC 6.3.5.6), encoded by oryzae_NC_016616_1_899040_897601 and oryzae_NC_016616_1_901095_899632.

Subsystem: L-asparagine biosynthesis III (tRNA-dependent)